# Biosynthesis of nucleotide sugars - Buchnera aphidicola Tuc7 (Acyrthosiphon pisum)
KEGG pathway bau01250
Organism: Buchnera aphidicola Tuc7 (Acyrthosiphon pisum) (Prokaryotes > Bacteria > Enterobacteria > Buchnera)
Genes are placed on KEGG's reference pathway by orthology. The organism may not use every step.
Class: Pathway map

## UDP-MurNAc biosynthesis, Fru-6P => UDP-MurNAc (module M00995, complete in this genome)
1) D-Fructose 6-phosphate => D-Glucosamine 6-phosphate. L-Glutamine + D-Fructose 6-phosphate <=> L-Glutamate + D-Glucosamine 6-phosphate (R00768, EC 2.6.1.16). Catalysed by glutamine---fructose-6-phosphate transaminase (isomerizing): glmS (BUAPTUC7_026).
2) D-Glucosamine 6-phosphate => alpha-D-Glucosamine 1-phosphate. alpha-D-Glucosamine 1-phosphate <=> D-Glucosamine 6-phosphate (R02060, EC 5.4.2.10). Catalysed by phosphoglucosamine mutase: mrsA (BUAPTUC7_375).
3) alpha-D-Glucosamine 1-phosphate => N-Acetyl-alpha-D-glucosamine 1-phosphate. Acetyl-CoA + alpha-D-Glucosamine 1-phosphate <=> CoA + N-Acetyl-alpha-D-glucosamine 1-phosphate (R05332, EC 2.3.1.157). Catalysed by bifunctional UDP-N-acetylglucosamine pyrophosphorylase / glucosamine-1-phosphate N-acetyltransferase: glmU (BUAPTUC7_027).
4) N-Acetyl-alpha-D-glucosamine 1-phosphate => UDP-N-acetyl-alpha-D-glucosamine. UTP + N-Acetyl-alpha-D-glucosamine 1-phosphate <=> Diphosphate + UDP-N-acetyl-alpha-D-glucosamine (R00416, EC 2.7.7.23). Catalysed by bifunctional UDP-N-acetylglucosamine pyrophosphorylase / glucosamine-1-phosphate N-acetyltransferase: glmU.
5) UDP-N-acetyl-alpha-D-glucosamine => UDP-N-acetyl-3-(1-carboxyvinyl)-D-glucosamine. Phosphoenolpyruvate + UDP-N-acetyl-alpha-D-glucosamine <=> UDP-N-acetyl-3-(1-carboxyvinyl)-D-glucosamine + Orthophosphate (R00660, EC 2.5.1.7). Catalysed by UDP-N-acetylglucosamine 1-carboxyvinyltransferase: murA (BUAPTUC7_380).
6) UDP-N-acetyl-3-(1-carboxyvinyl)-D-glucosamine => UDP-N-acetylmuramate. UDP-N-acetylmuramate + NAD+ <=> UDP-N-acetyl-3-(1-carboxyvinyl)-D-glucosamine + NADH + H+ (R03191, EC 1.3.1.98). Catalysed by UDP-N-acetylmuramate dehydrogenase: murB (BUAPTUC7_045). Alternatively: UDP-N-acetylmuramate + NADP+ <=> UDP-N-acetyl-3-(1-carboxyvinyl)-D-glucosamine + NADPH + H+ (R03192, EC 1.3.1.98). Catalysed by UDP-N-acetylmuramate dehydrogenase: murB.

## Further reactions
* Sedoheptulose 7-phosphate <=> D-glycero-beta-D-manno-Heptose 7-phosphate (R05645, EC 5.3.1.28). Catalysed by D-sedoheptulose 7-phosphate isomerase: lpcA (BUAPTUC7_247).
* Sedoheptulose 7-phosphate <=> D-glycero-alpha-D-manno-Heptose 7-phosphate (R09769, EC 5.3.1.28). Catalysed by D-sedoheptulose 7-phosphate isomerase: lpcA.
* alpha-D-Glucose 6-phosphate <=> D-Fructose 6-phosphate (R13199, EC 5.3.1.9). Catalysed by glucose-6-phosphate isomerase: pgi (BUAPTUC7_567).

## Modules complete in this genome
* UDP-GlcNAc biosynthesis, prokaryotes, Fru-6P => UDP-GlcNAc (M00909)
* UDP-MurNAc biosynthesis, Fru-6P => UDP-MurNAc (M00995)
